1747.94 (emmamglass/PATHGENN): Glucosinolate biosynthesis
Organism: Cutibacterium acnes
6 reactions and 2 genes.
The model file names no subsystems; reactions are grouped by the subsystem or pathway that their identifiers have in BiGG, VMH, KEGG or MetaCyc, so a group may be only a fragment of its pathway.
Gene identifiers with a prefix, such as pac:PPA1362, appear to be sequence matches in KEGG and can belong to other species.

- 2-(2'-Methylthio)ethylmalate <=> 3-(2'-Methylthio)ethylmalate in the cytosol. 2-(2'-methylthio)ethylmalate hydroxymutase (EC 5.4.4.-), encoded by pac:PPA1362 or pac:PPA1363.
- 2-(7'-Methylthio)heptylmalate <=> 3-(7'-Methylthio)heptylmalate in the cytosol. 2-(3'-methylthio)heptylmalate hydroxymutase (EC 5.4.4.-), encoded by pac:PPA1362 or pac:PPA1363.
- 2-(4'-Methylthio)butylmalate <=> 3-(4'-Methylthio)butylmalate in the cytosol. 2-(3'-methylthio)butylmalate hydroxymutase (EC 5.4.4.-), encoded by pac:PPA1362 or pac:PPA1363.
- 2-(5'-Methylthio)pentylmalate <=> 3-(5'-Methylthio)pentylmalate in the cytosol. 2-(3'-methylthio)pentylmalate hydroxymutase (EC 5.4.4.-), encoded by pac:PPA1362 or pac:PPA1363.
- 2-(6'-Methylthio)hexylmalate <=> 3-(6'-Methylthio)hexylmalate in the cytosol. 2-(3'-methylthio)hexylmalate hydroxymutase (EC 5.4.4.-), encoded by pac:PPA1362 or pac:PPA1363.
- 2-(3'-Methylthio)propylmalate <=> 3-(3'-Methylthio)propylmalate in the cytosol. 2-(3'-methylthio)propylmalate hydroxymutase (EC 5.4.4.-), encoded by pac:PPA1362 or pac:PPA1363.

Genes: pac:PPA1362, pac:PPA1363